One subsystem of Halo_GEM_v2 (Halo-GEM), a genome-scale metabolic model of an organism that the file does not name: 5 reactions and 4 genes.

1. rxn07649, EC 3.1.1.4
   Phosphatidylcholine + H2O <-> 1-Acyl-sn-glycero-3-phosphocholine + alpha-linolenate  (cytosol)
   Genes: TD01GL001207

2. rxn07650, EC 3.1.1.32
   Phosphatidylcholine + H2O <-> 2-Acyl-sn-glycero-3-phosphocholine + alpha-linolenate  (cytosol)
   Genes: TD01GL001207

3. rxn07681, EC 2.3.1.16
   Acetyl-CoA + OPC6-CoA <-> 3-Oxo-OPC8-CoA + Coenzyme A  (cytosol)
   Genes: TD01GL001318 or TD01GL001328 or TD01GL000275

4. rxn07685, EC 2.3.1.16
   Acetyl-CoA + OPC4-CoA <-> 3-Oxo-OPC6-CoA + Coenzyme A  (cytosol)
   Genes: TD01GL001318 or TD01GL001328 or TD01GL000275

5. rxn07689, EC 2.3.1.16
   Acetyl-CoA + (+)-7-Isojasmonic acid CoA <-> 3-Oxo-OPC4-CoA + Coenzyme A  (cytosol)
   Genes: TD01GL001318 or TD01GL001328 or TD01GL000275

Subsystem: alpha-Linolenic acid metabolism